# Peptidoglycan biosynthesis - Pantoea ananatis LMG 5342
KEGG pathway plf00550
Organism: Pantoea ananatis LMG 5342 (Prokaryotes > Bacteria > Enterobacteria > Pantoea)
Derived from the reference map by orthology, which does not show that the pathway is active here.
Class: Metabolism > Glycan biosynthesis and metabolism

[Reactions]
- UDP-N-acetyl-alpha-D-glucosamine => UDP-N-acetyl-3-(1-carboxyvinyl)-D-glucosamine. Phosphoenolpyruvate + UDP-N-acetyl-alpha-D-glucosamine <=> UDP-N-acetyl-3-(1-carboxyvinyl)-D-glucosamine + Orthophosphate (R00660, EC 2.5.1.7). Catalysed by UDP-N-acetylglucosamine 1-carboxyvinyltransferase: murA (PANA5342_3862).
- UDP-N-acetyl-3-(1-carboxyvinyl)-D-glucosamine => UDP-N-acetylmuramate. UDP-N-acetylmuramate + NAD+ <=> UDP-N-acetyl-3-(1-carboxyvinyl)-D-glucosamine + NADH + H+ (R03191, EC 1.3.1.98). Catalysed by UDP-N-acetylmuramate dehydrogenase: murB (PANA5342_4221).
- UDP-N-acetylmuramate => UDP-N-acetylmuramoyl-L-alanine. ATP + UDP-N-acetylmuramate + L-Alanine <=> ADP + Orthophosphate + UDP-N-acetylmuramoyl-L-alanine (R03193, EC 6.3.2.8). Catalysed by UDP-N-acetylmuramate--alanine ligase: murC (PANA5342_3590).
- UDP-N-acetylmuramoyl-L-alanine => UDP-N-acetylmuramoyl-L-alanyl-D-glutamate. ATP + UDP-N-acetylmuramoyl-L-alanine + D-Glutamate <=> ADP + Orthophosphate + UDP-N-acetylmuramoyl-L-alanyl-D-glutamate (R02783, EC 6.3.2.9). Catalysed by UDP-N-acetylmuramoylalanine--D-glutamate ligase: murD (PANA5342_3593).
- UDP-N-acetylmuramoyl-L-alanyl-gamma-D-glutamyl-L-lysine + D-Alanyl-D-alanine => UDPMurNAc(oyl-L-Ala-D-gamma-Glu-L-Lys-D-Ala-D-Ala). ATP + UDP-N-acetylmuramoyl-L-alanyl-gamma-D-glutamyl-L-lysine + D-Alanyl-D-alanine <=> ADP + Orthophosphate + UDPMurNAc(oyl-L-Ala-D-gamma-Glu-L-Lys-D-Ala-D-Ala) (R04573, EC 6.3.2.10). Catalysed by UDP-N-acetylmuramoyl-tripeptide--D-alanyl-D-alanine ligase: murF (PANA5342_3595).
- UDPMurNAc(oyl-L-Ala-D-gamma-Glu-L-Lys-D-Ala-D-Ala) + di-trans,poly-cis-Undecaprenyl phosphate => MurAc(oyl-L-Ala-D-gamma-Glu-L-Lys-D-Ala-D-Ala)-diphospho-undecaprenol. UDPMurNAc(oyl-L-Ala-D-gamma-Glu-L-Lys-D-Ala-D-Ala) + di-trans,poly-cis-Undecaprenyl phosphate <=> UMP + MurAc(oyl-L-Ala-D-gamma-Glu-L-Lys-D-Ala-D-Ala)-diphospho-undecaprenol (R05629, EC 2.7.8.13). Catalysed by phospho-N-acetylmuramoyl-pentapeptide-transferase: mraY (PANA5342_3594).
- MurAc(oyl-L-Ala-D-gamma-Glu-L-Lys-D-Ala-D-Ala)-diphospho-undecaprenol => Undecaprenyl-diphospho-N-acetylmuramoyl-(N-acetylglucosamine)-L-alanyl-gamma-D-glutamyl-L-lysyl-D-alanyl-D-alanine. MurAc(oyl-L-Ala-D-gamma-Glu-L-Lys-D-Ala-D-Ala)-diphospho-undecaprenol + UDP-N-acetyl-alpha-D-glucosamine <=> Undecaprenyl-diphospho-N-acetylmuramoyl-(N-acetylglucosamine)-L-alanyl-gamma-D-glutamyl-L-lysyl-D-alanyl-D-alanine + UDP (R05662, EC 2.4.1.227). Catalysed by UDP-N-acetylglucosamine--N-acetylmuramyl-(pentapeptide) pyrophosphoryl-undecaprenol N-acetylglucosamine transferase: murG (PANA5342_3591).
- UDP-N-acetylmuramoyl-L-alanyl-D-glutamate => UDP-N-acetylmuramoyl-L-alanyl-gamma-D-glutamyl-meso-2,6-diaminopimelate. ATP + UDP-N-acetylmuramoyl-L-alanyl-D-glutamate + meso-2,6-Diaminoheptanedioate <=> ADP + Orthophosphate + UDP-N-acetylmuramoyl-L-alanyl-gamma-D-glutamyl-meso-2,6-diaminopimelate (R02788, EC 6.3.2.13). Catalysed by UDP-N-acetylmuramoyl-L-alanyl-D-glutamate--2,6-diaminopimelate ligase: murE (PANA5342_3596).
- UDP-N-acetylmuramoyl-L-alanyl-gamma-D-glutamyl-meso-2,6-diaminopimelate + D-Alanyl-D-alanine => UDP-N-acetylmuramoyl-L-alanyl-D-glutamyl-6-carboxy-L-lysyl-D-alanyl-D-alanine. ATP + UDP-N-acetylmuramoyl-L-alanyl-gamma-D-glutamyl-meso-2,6-diaminopimelate + D-Alanyl-D-alanine <=> ADP + Orthophosphate + UDP-N-acetylmuramoyl-L-alanyl-D-glutamyl-6-carboxy-L-lysyl-D-alanyl-D-alanine (R04617, EC 6.3.2.10). Catalysed by UDP-N-acetylmuramoyl-tripeptide--D-alanyl-D-alanine ligase: murF.
- UDP-N-acetylmuramoyl-L-alanyl-D-glutamyl-6-carboxy-L-lysyl-D-alanyl-D-alanine + di-trans,poly-cis-Undecaprenyl phosphate => Undecaprenyl-diphospho-N-acetylmuramoyl-L-alanyl-D-glutamyl-meso-2,6-diaminopimeloyl-D-alanyl-D-alanine. UDP-N-acetylmuramoyl-L-alanyl-D-glutamyl-6-carboxy-L-lysyl-D-alanyl-D-alanine + di-trans,poly-cis-Undecaprenyl phosphate <=> UMP + Undecaprenyl-diphospho-N-acetylmuramoyl-L-alanyl-D-glutamyl-meso-2,6-diaminopimeloyl-D-alanyl-D-alanine (R05630, EC 2.7.8.13). Catalysed by phospho-N-acetylmuramoyl-pentapeptide-transferase: mraY.
- Undecaprenyl-diphospho-N-acetylmuramoyl-L-alanyl-D-glutamyl-meso-2,6-diaminopimeloyl-D-alanyl-D-alanine => Undecaprenyl-diphospho-N-acetylmuramoyl-(N-acetylglucosamine)-L-alanyl-D-glutamyl-meso-2,6-diaminopimeloyl-D-alanyl-D-alanine. Undecaprenyl-diphospho-N-acetylmuramoyl-L-alanyl-D-glutamyl-meso-2,6-diaminopimeloyl-D-alanyl-D-alanine + UDP-N-acetyl-alpha-D-glucosamine <=> Undecaprenyl-diphospho-N-acetylmuramoyl-(N-acetylglucosamine)-L-alanyl-D-glutamyl-meso-2,6-diaminopimeloyl-D-alanyl-D-alanine + UDP (R05032, EC 2.4.1.227). Catalysed by UDP-N-acetylglucosamine--N-acetylmuramyl-(pentapeptide) pyrophosphoryl-undecaprenol N-acetylglucosamine transferase: murG.
- UDP-N-acetyl-3-(1-carboxyvinyl)-D-glucosamine => UDP-N-acetylmuramate. UDP-N-acetylmuramate + NADP+ <=> UDP-N-acetyl-3-(1-carboxyvinyl)-D-glucosamine + NADPH + H+ (R03192, EC 1.3.1.98). Catalysed by UDP-N-acetylmuramate dehydrogenase: murB.
- D-Alanine <=> D-Alanyl-D-alanine. ATP + 2 D-Alanine <=> ADP + Orthophosphate + D-Alanyl-D-alanine (R01150, EC 6.3.2.4). Catalysed by D-alanine-D-alanine ligase: ddlA (PANA5342_0611), ddlB (PANA5342_3589).
- trans,trans-Farnesyl diphosphate => di-trans,poly-cis-Undecaprenyl diphosphate. trans,trans-Farnesyl diphosphate + 8 Isopentenyl diphosphate <=> di-trans,poly-cis-Undecaprenyl diphosphate + 8 Diphosphate (R06447, EC 2.5.1.31). Catalysed by undecaprenyl diphosphate synthase: uppS (PANA5342_3510).
- di-trans,poly-cis-Undecaprenyl diphosphate => di-trans,poly-cis-Undecaprenyl phosphate. di-trans,poly-cis-Undecaprenyl diphosphate + H2O <=> di-trans,poly-cis-Undecaprenyl phosphate + Orthophosphate (R05627, EC 3.6.1.27). Catalysed by undecaprenyl-diphosphatase: bacA (PANA5342_0674); undecaprenyl-diphosphatase: ybjG (PANA5342_2975).

[Other genes on the map]
- ftsI1 (PANA5342_3597): division specific transpeptidase, penicillin-binding protein 3 [K03587; EC 3.4.16.4]
- ftsI3 (PANA5342_3821): peptidoglycan synthetase FtsI [K03587; EC 3.4.16.4]
- ftsW (PANA5342_3592): cell division protein FtsW [K03588; EC 2.4.99.28]
- mtgA (PANA5342_3880): monofunctional biosynthetic peptidoglycan transglycosylase [K03814; EC 2.4.99.28]
- mrcB (PANA5342_3533): penicillin-binding protein 1b [K05365; EC 2.4.99.28, 3.4.16.4]
- mrcA (PANA5342_0371): penicillin-binding protein 1A [K05366; EC 2.4.99.28, 3.4.16.4]
- pbpC (PANA5342_1181): penicillin-binding protein 1C PbpC [K05367; EC 2.4.99.28]
- mrdA1 (PANA5342_0769): penicillin-binding protein 2 [K05515; EC 3.4.16.4]
- mrdA3 (PANA5342_3165): penicillin-binding protein 2 [K05515; EC 3.4.16.4]
- mrdB (PANA5342_3166): rod shape-determining protein [K05837; EC 2.4.99.28]
- dacD (PANA5342_1633): D-alanyl-D-alanine carboxypeptidase, penicillin-binding protein [K07258; EC 3.4.16.4]
- ddaC (PANA5342_2976): D-alanyl-D-alanine carboxypeptidase [K07258; EC 3.4.16.4]
- dacA (PANA5342_3168): penicillin-binding protein 5 precursor DacA [K07258; EC 3.4.16.4]
- dacB (PANA5342_3853): D-alanyl-D-alaninecarboxypeptidase\/D-alanyl-D-alanine-endopeptidase [K07259; EC 3.4.16.4, 3.4.21.-]
